Cardiolipin Biosynthesis CL(20:4(5Z,8Z,11Z,14Z)/14:0/18:4(6Z,9Z,12Z,15Z)/14:0) (SMP0672429)

Organism: Rattus norvegicus
Category: Metabolite Pathway / Metabolic
Propagated by homology from SMP0229243

Description:
Cardiolipin (CL) is an important component of the inner mitochondrial membrane where it constitutes about 20% of the total lipid composition. It is essential for the optimal function of numerous enzymes that are involved in mitochondrial energy metabolism (Wikipedia). Cardiolipin biosynthesis occurs mainly in the mitochondria, but there also exists an alternative synthesis route for CDP-diacylglycerol that takes place in the endoplasmic reticulum. This second route may supplement this pathway. All membrane-localized enzymes are coloured dark green in the image. First, dihydroxyacetone phosphate (or glycerone phosphate) from glycolysis is used by the cytosolic enzyme glycerol-3-phosphate dehydrogenase [NAD(+)] to synthesize sn-glycerol 3-phosphate. Second, the mitochondrial outer membrane enzyme glycerol-3-phosphate acyltransferase esterifies an acyl-group to the sn-1 position of sn-glycerol 3-phosphate to form 1-acyl-sn-glycerol 3-phosphate (lysophosphatidic acid or LPA). Third, the enzyme 1-acyl-sn-glycerol-3-phosphate acyltransferase converts LPA into phosphatidic acid (PA or 1,2-diacyl-sn-glycerol 3-phosphate) by esterifying an acyl-group to the sn-2 position of the glycerol backbone. PA is then transferred to the inner mitochondrial membrane to continue cardiolipin synthesis. Fourth, magnesium-dependent phosphatidate cytidylyltransferase catalyzes the conversion of PA into CDP-diacylglycerol. Fifth, CDP-diacylglycerol--glycerol-3-phosphate 3-phosphatidyltransferase synthesizes phosphatidylglycerophosphate (PGP). Sixth, phosphatidylglycerophosphatase and protein-tyrosine phosphatase dephosphorylates PGP to form phosphatidylglycerol (PG). Last, cardiolipin synthase catalyzes the synthesis of cardiolipin by transferring a phosphatidyl group from a second CDP-diacylglycerol to PG. It requires a divalent metal cation cofactor.

References:
PMID 15057822, PMID 22673903, PMID 15489334, PMID 15632090